mko_add_c0_from_modelseed (xinlia/BuildGEM): Aminobenzoate degradation
Organism: Methylomonas koyamae
3 reactions.
The model file names no subsystems; reactions are grouped by the subsystem or pathway that their identifiers have in BiGG, VMH, KEGG or MetaCyc, so a group may be only a fragment of its pathway.

1. 4-hydroxybenzoate carboxy-lyase (phenol-forming), EC 4.1.1.61
   H+ + 4-Hydroxybenzoate => Phenol + CO2  (cytosol)

2. Benzoyl phosphate phosphohydrolase, EC 3.6.1.7
   Benzoyl phosphate + H2O => Benzoate + Phosphate + H+  (cytosol)

3. Nitrile aminohydrolase, EC 3.5.5.1
   Cyanobenzene + 2 H2O => NH3 + Benzoate  (cytosol)